Pathway: Nucleotide metabolism - Dickeya zeae
KEGG pathway dzc01232
Organism: Dickeya zeae (Prokaryotes > Bacteria > Enterobacteria > Dickeya)
Derived from the reference map by orthology, which does not show that the pathway is active here.
Only part of this genome's gene assignments is listed here.
Class: Pathway map

Deoxyribonucleotide biosynthesis, ADP/GDP/CDP/UDP => dATP/dGTP/dCTP/dUTP (module M00053, complete in this genome):
1. ADP => dADP. dADP + Thioredoxin disulfide + H2O <=> Thioredoxin + ADP (R02017, EC 1.17.4.1). Catalysed by ribonucleoside-diphosphate reductase alpha chain: W909_05435; ribonucleoside-diphosphate reductase beta chain: W909_05430.
2. dADP <=> dATP. ATP + dADP <=> ADP + dATP (R01137, EC 2.7.4.6). Catalysed by nucleoside-diphosphate kinase: W909_14745.
3. New starting compound: GDP => dGDP. dGDP + Thioredoxin disulfide + H2O <=> GDP + Thioredoxin (R02019, EC 1.17.4.1). Catalysed by ribonucleoside-diphosphate reductase alpha chain: W909_05435; ribonucleoside-diphosphate reductase beta chain: W909_05430.
4. dGDP <=> dGTP. ATP + dGDP <=> ADP + dGTP (R01857, EC 2.7.4.6). Catalysed by nucleoside-diphosphate kinase: W909_14745.
5. New starting compound: CDP => dCDP. dCDP + Thioredoxin disulfide + H2O <=> Thioredoxin + CDP (R02024, EC 1.17.4.1). Catalysed by ribonucleoside-diphosphate reductase alpha chain: W909_05435; ribonucleoside-diphosphate reductase beta chain: W909_05430.
6. dCDP <=> dCTP. ATP + dCDP <=> ADP + dCTP (R02326, EC 2.7.4.6). Catalysed by nucleoside-diphosphate kinase: W909_14745.
7. New starting compound: UDP <=> dUDP. dUDP + Thioredoxin disulfide + H2O <=> Thioredoxin + UDP (R02018, EC 1.17.4.1). Catalysed by ribonucleoside-diphosphate reductase alpha chain: W909_05435; ribonucleoside-diphosphate reductase beta chain: W909_05430.
8. dUDP <=> dUTP. ATP + dUDP <=> ADP + dUTP (R02331, EC 2.7.4.6). Catalysed by nucleoside-diphosphate kinase: W909_14745.

Pyrimidine deoxyribonucleotide biosynthesis, UDP => dTTP (module M00938, complete in this genome):
1. UDP <=> dUDP. Reaction R02018 (W909_05435, W909_05430), as in step 7 of module M00053.
2. dUDP <=> dUTP. Reaction R02331 (W909_14745), as in step 8 of module M00053.
3. dUTP => dUMP. dUTP + H2O <=> dUMP + Diphosphate (R02100, EC 3.6.1.23). Catalysed by dUTP diphosphatase: W909_00695.
4. dUMP => dTMP. dUMP + 5,10-Methylenetetrahydrofolate <=> Dihydrofolate + dTMP (R02101, EC 2.1.1.45). Catalysed by thymidylate synthase: W909_04750.
5. dTMP => dTDP. ATP + dTMP <=> ADP + dTDP (R02094, EC 2.7.4.9). Catalysed by dTMP kinase: W909_12070.
6. dTDP <=> dTTP. ATP + dTDP <=> ADP + dTTP (R02093, EC 2.7.4.6). Catalysed by nucleoside-diphosphate kinase: W909_14745.

Guanine ribonucleotide biosynthesis, IMP => GDP,GTP (module M00050, complete in this genome):
1. IMP => Xanthosine 5'-phosphate. IMP + NAD+ + H2O <=> Xanthosine 5'-phosphate + NADH + H+ (R01130, EC 1.1.1.205). Catalysed by IMP dehydrogenase: W909_14680.
2. Xanthosine 5'-phosphate => GMP. ATP + Xanthosine 5'-phosphate + Ammonia <=> AMP + Diphosphate + GMP (R01230, EC 6.3.5.2). Catalysed by GMP synthase (glutamine-hydrolysing): W909_13250, guaA (W909_14675). Alternatively: ATP + Xanthosine 5'-phosphate + L-Glutamine + H2O <=> AMP + Diphosphate + GMP + L-Glutamate (R01231, EC 6.3.5.2). Catalysed by GMP synthase (glutamine-hydrolysing): W909_13250, guaA.
3. GMP <=> GDP. ATP + GMP <=> ADP + GDP (R00332, EC 2.7.4.8). Catalysed by guanylate kinase: gmk (W909_19945).
4. GDP <=> GTP. ATP + GDP <=> ADP + GTP (R00330, EC 2.7.4.6). Catalysed by nucleoside-diphosphate kinase: W909_14745.

Pyrimidine ribonucleotide biosynthesis, UMP => UDP/UTP,CDP/CTP (module M00052, complete in this genome):
1. UMP <=> UDP. ATP + UMP <=> ADP + UDP (R00158, EC 2.7.4.22). Catalysed by uridylate kinase: W909_04545.
2. UDP <=> UTP. ATP + UDP <=> ADP + UTP (R00156, EC 2.7.4.6). Catalysed by nucleoside-diphosphate kinase: W909_14745.
3. UTP => CTP. ATP + UTP + Ammonia <=> ADP + Orthophosphate + CTP (R00571, EC 6.3.4.2). Catalysed by CTP synthase: pyrG (W909_15970). Alternatively: ATP + UTP + L-Glutamine + H2O <=> ADP + Orthophosphate + CTP + L-Glutamate (R00573, EC 6.3.4.2). Catalysed by CTP synthase: pyrG.
4. CTP <=> CDP. ATP + CDP <=> ADP + CTP (R00570, EC 2.7.4.6). Catalysed by nucleoside-diphosphate kinase: W909_14745.

Adenine ribonucleotide biosynthesis, IMP => ADP,ATP (module M00049, complete in this genome):
1. IMP => N6-(1,2-Dicarboxyethyl)-AMP. GTP + IMP + L-Aspartate <=> GDP + Orthophosphate + N6-(1,2-Dicarboxyethyl)-AMP (R01135, EC 6.3.4.4). Catalysed by adenylosuccinate synthase: W909_17525.
2. N6-(1,2-Dicarboxyethyl)-AMP => AMP. N6-(1,2-Dicarboxyethyl)-AMP <=> Fumarate + AMP (R01083, EC 4.3.2.2). Catalysed by adenylosuccinate lyase: W909_10385, W909_18910.
3. AMP <=> ADP. ATP + AMP <=> 2 ADP (R00127, EC 2.7.4.3). Catalysed by adenylate kinase: adk (W909_05370).
4. ADP <=> ATP. ATP + NDP <=> ADP + Nucleoside triphosphate (R00331, EC 2.7.4.6). Catalysed by nucleoside-diphosphate kinase: W909_14745.

Adenine ribonucleotide degradation, AMP => Urate (module M00958, partly present):
1. AMP => IMP. Reaction R00181.
2. IMP => Inosine. IMP + H2O <=> Inosine + Orthophosphate (R01126, EC 3.1.3.5, 3.1.3.-). Catalysed by 5'-nucleotidase / UDP-sugar diphosphatase: ushA (W909_05385); GMP/IMP 5'-nucleotidase: W909_18535.
3. From the substrate of step 1: AMP => Adenosine. AMP + H2O <=> Adenosine + Orthophosphate (R00183, EC 3.1.3.5). Catalysed by 5'-nucleotidase / UDP-sugar diphosphatase: ushA.
4. Adenosine => Inosine. Adenosine + H2O <=> Inosine + Ammonia (R01560, EC 3.5.4.4). Catalysed by adenosine deaminase: W909_09660; purine-nucleoside/S-methyl-5'-thioadenosine phosphorylase / adenosine deaminase: W909_04955.
5. Inosine <=> Hypoxanthine. Inosine + Orthophosphate <=> Hypoxanthine + alpha-D-Ribose 1-phosphate (R01863, EC 2.4.2.1). Catalysed by purine-nucleoside phosphorylase: deoD (W909_03175); purine-nucleoside/S-methyl-5'-thioadenosine phosphorylase / adenosine deaminase: W909_04955; purine/pyrimidine-nucleoside phosphorylase: W909_15355.
6. Hypoxanthine => Xanthine. Reaction R01768 or R01769.
7. Xanthine => Urate. Reaction R02103 or R02107.

Guanine ribonucleotide degradation, GMP => Urate (module M00959, partly present):
1. GMP => Guanosine. GMP + H2O <=> Guanosine + Orthophosphate (R01227, EC 3.1.3.5, 3.1.3.-). Catalysed by 5'-nucleotidase / UDP-sugar diphosphatase: ushA; GMP/IMP 5'-nucleotidase: W909_18535.
2. Guanosine <=> Guanine. Guanosine + Orthophosphate <=> Guanine + alpha-D-Ribose 1-phosphate (R02147, EC 2.4.2.1). Catalysed by purine-nucleoside phosphorylase: deoD; purine-nucleoside/S-methyl-5'-thioadenosine phosphorylase / adenosine deaminase: W909_04955; purine/pyrimidine-nucleoside phosphorylase: W909_15355.
3. Guanine => Xanthine. Guanine + H2O <=> Xanthine + Ammonia (R01676, EC 3.5.4.3). Catalysed by guanine deaminase: W909_11185.
4. Xanthine => Urate. Reaction R02103 or R02107.

Further reactions:
  AMP => Adenine. AMP + H2O <=> Adenine + D-Ribose 5-phosphate (R00182, EC 3.2.2.4). Catalysed by AMP nucleosidase: W909_06450; pyrimidine/purine-5'-nucleotide nucleosidase: W909_04860.
  Adenine <=> AMP. AMP + Diphosphate <=> Adenine + 5-Phospho-alpha-D-ribose 1-diphosphate (R00190, EC 2.4.2.7). Catalysed by adenine phosphoribosyltransferase: W909_05345.
  Hypoxanthine => IMP. IMP + Diphosphate <=> Hypoxanthine + 5-Phospho-alpha-D-ribose 1-diphosphate (R01132, EC 2.4.2.8). Catalysed by hypoxanthine phosphoribosyltransferase: W909_05060.
  GMP => IMP. IMP + Ammonia + NADP+ <=> GMP + NADPH + H+ (R01134, EC 1.7.1.7). Catalysed by GMP reductase: W909_16875.
  dGTP => Deoxyguanosine. dGTP + H2O <=> Deoxyguanosine + Triphosphate (R01856, EC 3.1.5.1). Catalysed by dGTPase: dgt (W909_15160).
  dGMP => Deoxyguanosine. dGMP + H2O <=> Deoxyguanosine + Orthophosphate (R01968, EC 3.1.3.5, 3.1.3.89). Catalysed by 5'-deoxynucleotidase: W909_13425; 5'-nucleotidase / UDP-sugar diphosphatase: ushA.
  Deoxyguanosine <=> Guanine. Deoxyguanosine + Orthophosphate <=> Guanine + 2-Deoxy-D-ribose 1-phosphate (R01969, EC 2.4.2.1). Catalysed by purine-nucleoside phosphorylase: deoD.
  Guanine => GMP. GMP + Diphosphate <=> Guanine + 5-Phospho-alpha-D-ribose 1-diphosphate (R01229, EC 2.4.2.22, 2.4.2.8). Catalysed by hypoxanthine phosphoribosyltransferase: W909_05060; xanthine phosphoribosyltransferase: W909_15530.
  dGMP <=> dGDP. ATP + dGMP <=> ADP + dGDP (R02090, EC 2.7.4.8). Catalysed by guanylate kinase: gmk.
  CMP => Cytosine. CMP + H2O <=> Cytosine + D-Ribose 5-phosphate (R00510, EC 3.2.2.10). Catalysed by pyrimidine/purine-5'-nucleotide nucleosidase: W909_04860.
  Cytosine => Uracil. Cytosine + H2O <=> Uracil + Ammonia (R00974, EC 3.5.4.1). Catalysed by cytosine/creatinine deaminase: W909_16280.
  Uracil => UMP. UMP + Diphosphate <=> Uracil + 5-Phospho-alpha-D-ribose 1-diphosphate (R00966, EC 2.4.2.9). Catalysed by uracil phosphoribosyltransferase: upp (W909_05590).
  UMP => Uridine. UMP + H2O <=> Uridine + Orthophosphate (R00963, EC 3.1.3.5). Catalysed by 5'-nucleotidase / UDP-sugar diphosphatase: ushA.
  Uridine => UMP. ATP + Uridine <=> ADP + UMP (R00964, EC 2.7.1.48). Catalysed by uridine kinase: W909_06255.
  UMP => Uracil. UMP + H2O <=> Uracil + D-Ribose 5-phosphate (R12955, EC 3.2.2.10). Catalysed by pyrimidine/purine-5'-nucleotide nucleosidase: W909_04860.
  Uridine => UMP. GTP + Uridine <=> GDP + UMP (R00968, EC 2.7.1.48). Catalysed by uridine kinase: W909_06255.
  Uridine => Uracil. Uridine + H2O <=> Uracil + D-Ribose (R01080, EC 3.2.2.3, 3.2.2.8). Catalysed by non-specific riboncleoside hydrolase: W909_17210.
  Uridine <=> Uracil. Uridine + Orthophosphate <=> Uracil + alpha-D-Ribose 1-phosphate (R01876, EC 2.4.2.2, 2.4.2.3). Catalysed by uridine phosphorylase: W909_00870; purine/pyrimidine-nucleoside phosphorylase: W909_15355.
  CMP => Cytidine. CMP + H2O <=> Cytidine + Orthophosphate (R00511, EC 3.1.3.5). Catalysed by 5'-nucleotidase / UDP-sugar diphosphatase: ushA.
  Cytidine => CMP. ATP + Cytidine <=> ADP + CMP (R00513, EC 2.7.1.48). Catalysed by uridine kinase: W909_06255.
  CMP <=> CDP. ATP + CMP <=> ADP + CDP (R00512, EC 2.7.4.25). Catalysed by CMP/dCMP kinase: cmk (W909_08615).
  Cytidine => CMP. GTP + Cytidine <=> GDP + CMP (R00517, EC 2.7.1.48). Catalysed by uridine kinase: W909_06255.
  Cytidine => Uridine. Cytidine + H2O <=> Uridine + Ammonia (R01878, EC 3.5.4.5). Catalysed by cytidine deaminase: W909_07830.
  Cytidine => Cytosine. Cytidine + H2O <=> Cytosine + D-Ribose (R02137, EC 3.2.2.8). Catalysed by non-specific riboncleoside hydrolase: W909_17210.
  Cytidine <=> Cytosine. Cytidine + Orthophosphate <=> Cytosine + alpha-D-Ribose 1-phosphate (R02296, EC 2.4.2.2). Catalysed by purine/pyrimidine-nucleoside phosphorylase: W909_15355.
  dUMP => dUDP. ATP + dUMP <=> ADP + dUDP (R02098, EC 2.7.4.9). Catalysed by dTMP kinase: W909_12070.
  dUMP => Deoxyuridine. dUMP + H2O <=> Deoxyuridine + Orthophosphate (R02102, EC 3.1.3.5, 3.1.3.89). Catalysed by 5'-deoxynucleotidase: W909_13425; 5'-nucleotidase / UDP-sugar diphosphatase: ushA.
  Deoxyuridine => dUMP. ATP + Deoxyuridine <=> ADP + dUMP (R02099, EC 2.7.1.21). Catalysed by thymidine kinase: W909_09385.
  dCMP => Deoxycytidine. dCMP + H2O <=> Deoxycytidine + Orthophosphate (R01664, EC 3.1.3.5, 3.1.3.89). Catalysed by 5'-deoxynucleotidase: W909_13425; 5'-nucleotidase / UDP-sugar diphosphatase: ushA.
  dCMP <=> dCDP. ATP + dCMP <=> ADP + dCDP (R01665, EC 2.7.4.25). Catalysed by CMP/dCMP kinase: cmk.
  Deoxycytidine => Deoxyuridine. Deoxycytidine + H2O <=> Deoxyuridine + Ammonia (R02485, EC 3.5.4.5). Catalysed by cytidine deaminase: W909_07830.
  dCTP => dUTP. dCTP + H2O <=> dUTP + Ammonia (R02325, EC 3.5.4.13). Catalysed by dCTP deaminase: W909_06260.
  dTMP => Thymidine. dTMP + H2O <=> Thymidine + Orthophosphate (R01569, EC 3.1.3.5, 3.1.3.89). Catalysed by 5'-deoxynucleotidase: W909_13425; 5'-nucleotidase / UDP-sugar diphosphatase: ushA.
  Thymidine => dTMP. ATP + Thymidine <=> ADP + dTMP (R01567, EC 2.7.1.21). Catalysed by thymidine kinase: W909_09385.
  dTMP => Thymine. dTMP + H2O <=> Thymine + 2-Deoxy-D-ribose 1-phosphate (R12956, EC 3.2.2.10). Catalysed by pyrimidine/purine-5'-nucleotide nucleosidase: W909_04860.
  Thymidine <=> Thymine. Thymidine + Orthophosphate <=> Thymine + 2-Deoxy-D-ribose 1-phosphate (R01570, EC 2.4.2.2, 2.4.2.4). Catalysed by thymidine phosphorylase: W909_03165; purine/pyrimidine-nucleoside phosphorylase: W909_15355.
  dTTP => dTMP. dTTP + H2O <=> dTMP + Diphosphate (R11323, EC 3.6.1.9, 3.6.1.-). Catalysed by nucleoside triphosphate diphosphatase: mazG (W909_15975); nucleoside triphosphate pyrophosphatase: W909_01395.
  Adenosine <=> Adenine. Adenosine + Orthophosphate <=> Adenine + alpha-D-Ribose 1-phosphate (R01561, EC 2.4.2.1). Catalysed by purine-nucleoside phosphorylase: deoD; purine-nucleoside/S-methyl-5'-thioadenosine phosphorylase / adenosine deaminase: W909_04955; purine/pyrimidine-nucleoside phosphorylase: W909_15355.
  Xanthine => Xanthosine 5'-phosphate. Xanthosine 5'-phosphate + Diphosphate <=> Xanthine + 5-Phospho-alpha-D-ribose 1-diphosphate (R02142, EC 2.4.2.22, 2.4.2.8). Catalysed by hypoxanthine phosphoribosyltransferase: W909_05060; xanthine phosphoribosyltransferase: W909_15530.
  Xanthosine 5'-phosphate => Xanthosine. Xanthosine 5'-phosphate + H2O <=> Xanthosine + Orthophosphate (R02719, EC 3.1.3.5). Catalysed by 5'-nucleotidase / UDP-sugar diphosphatase: ushA.
  Xanthosine <=> Xanthine. Xanthosine + Orthophosphate <=> Xanthine + alpha-D-Ribose 1-phosphate (R02297, EC 2.4.2.1). Catalysed by purine-nucleoside phosphorylase: deoD; purine/pyrimidine-nucleoside phosphorylase: W909_15355.
  ATP => AMP. ATP + H2O <=> AMP + Diphosphate (R00087, EC 3.6.1.9). Catalysed by nucleoside triphosphate diphosphatase: mazG.
  ATP => dATP. ATP + Formate <=> dATP + CO2 + H2O (R11634, EC 1.1.98.6). Catalysed by ribonucleoside-triphosphate reductase (formate): W909_01875.
  GTP => GMP. GTP + H2O <=> GMP + Diphosphate (R00426, EC 3.6.1.9). Catalysed by nucleoside triphosphate diphosphatase: mazG.
  GTP => dGTP. GTP + Formate <=> dGTP + CO2 + H2O (R11633, EC 1.1.98.6). Catalysed by ribonucleoside-triphosphate reductase (formate): W909_01875.
  UTP => UMP. UTP + H2O <=> UMP + Diphosphate (R00662, EC 3.6.1.9, 3.6.1.-). Catalysed by nucleoside triphosphate diphosphatase: mazG; nucleoside triphosphate pyrophosphatase: W909_01395.
  UTP => dUTP. UTP + Formate <=> dUTP + CO2 + H2O (R11635, EC 1.1.98.6). Catalysed by ribonucleoside-triphosphate reductase (formate): W909_01875.
  CTP => CMP. CTP + H2O <=> CMP + Diphosphate (R00515, EC 3.6.1.9, 3.6.1.-). Catalysed by nucleoside triphosphate diphosphatase: mazG; nucleoside triphosphate pyrophosphatase: W909_01395.
  CTP => dCTP. CTP + Formate <=> dCTP + CO2 + H2O (R11636, EC 1.1.98.6). Catalysed by ribonucleoside-triphosphate reductase (formate): W909_01875.
  XTP => Xanthosine 5'-phosphate. XTP + H2O <=> Xanthosine 5'-phosphate + Diphosphate (R02720, EC 3.6.1.66). Catalysed by XTP/dITP diphosphohydrolase: W909_16315.
  dIDP <=> dITP. ATP + dIDP <=> ADP + dITP (R03530, EC 2.7.4.6). Catalysed by nucleoside-diphosphate kinase: W909_14745.
  dITP => 2'-Deoxyinosine 5'-phosphate. dITP + H2O <=> 2'-Deoxyinosine 5'-phosphate + Diphosphate (R03531, EC 3.6.1.66). Catalysed by XTP/dITP diphosphohydrolase: W909_16315.
  2'-Deoxyinosine 5'-phosphate => Deoxyinosine. 2'-Deoxyinosine 5'-phosphate + H2O <=> Deoxyinosine + Orthophosphate (R12958, EC 3.1.3.5, 3.1.3.89). Catalysed by 5'-deoxynucleotidase: W909_13425; 5'-nucleotidase / UDP-sugar diphosphatase: ushA.
  Deoxyinosine <=> Hypoxanthine. Deoxyinosine + Orthophosphate <=> Hypoxanthine + 2-Deoxy-D-ribose 1-phosphate (R02748, EC 2.4.2.1). Catalysed by purine-nucleoside phosphorylase: deoD.
  XTP => XDP. XTP + H2O <=> XDP + Orthophosphate (R12589, EC 3.6.1.73). Catalysed by inosine/xanthosine triphosphatase: yjjX (W909_17375).
  ITP => IDP. ITP + H2O <=> IDP + Orthophosphate (R00719, EC 3.6.1.73). Catalysed by inosine/xanthosine triphosphatase: yjjX.
  IDP <=> ITP. ATP + IDP <=> ADP + ITP (R00722, EC 2.7.4.6). Catalysed by nucleoside-diphosphate kinase: W909_14745.
  dAMP <=> dADP. ATP + dAMP <=> ADP + dADP (R01547, EC 2.7.4.3). Catalysed by adenylate kinase: adk.
  dAMP => Deoxyadenosine. dAMP + H2O <=> Deoxyadenosine + Orthophosphate (R02088, EC 3.1.3.5, 3.1.3.89). Catalysed by 5'-deoxynucleotidase: W909_13425; 5'-nucleotidase / UDP-sugar diphosphatase: ushA.
  Deoxyadenosine => Deoxyinosine. Deoxyadenosine + H2O <=> Deoxyinosine + Ammonia (R02556, EC 3.5.4.4). Catalysed by adenosine deaminase: W909_09660.
  Deoxyadenosine <=> Adenine. Deoxyadenosine + Orthophosphate <=> Adenine + 2-Deoxy-D-ribose 1-phosphate (R02557, EC 2.4.2.1). Catalysed by purine-nucleoside phosphorylase: deoD.

Modules complete in this genome:
  Adenine ribonucleotide biosynthesis, IMP => ADP,ATP (M00049)
  Guanine ribonucleotide biosynthesis, IMP => GDP,GTP (M00050)
  Pyrimidine ribonucleotide biosynthesis, UMP => UDP/UTP,CDP/CTP (M00052)
  Deoxyribonucleotide biosynthesis, ADP/GDP/CDP/UDP => dATP/dGTP/dCTP/dUTP (M00053)
  Pyrimidine deoxyribonucleotide biosynthesis, UDP => dTTP (M00938)
